One subsystem of bg11-EX_photon_e:478.046-control_1h_30Context_Model (extrevaro/e-merlin), a genome-scale metabolic model of an organism or community that the file does not name: 23 reactions and 2 genes.
The model file names no subsystems; reactions are grouped by the subsystem or pathway that their identifiers have in BiGG, VMH, KEGG or MetaCyc, so a group may be only a fragment of its pathway.

- UDPgalactose + 1,2-Diacyl-sn-glycerol (dihexadecanoyl, n-C16:0) → H+ + 1,2-Diacyl-3-beta-D-galactosyl-sn-glycerol (n-C16) + UDP C9H11N2O12P2 in the cytosol. UDPgalactose 1,2-diacylglycerol 3-beta-D-galactosyltransferase (n-C16 0), encoded by SGL_RS09310.
- UDPgalactose + 1,2-Diacyl-3-beta-D-galactosyl-sn-glycerol (n-C16) → Digalactosyl-diacylglycerol(n-C16) + UDP C9H11N2O12P2 in the cytosol. Digalactosyldiacylglycerol synthase (n-C16 0), encoded by SGL_RS09310.
- UDPgalactose + 1,2-Diacyl-sn-glycerol (dihexadec-9-enoyl, n-C16:1) → H+ + UDP C9H11N2O12P2 + 1,2-Diacyl-3-beta-D-galactosyl-sn-glycerol (n-C16 1) in the cytosol. UDPgalactose 1,2-diacylglycerol 3-beta-D-galactosyltransferase (n-C16 1), encoded by SGL_RS09310.
- UDPgalactose + 1,2-Diacyl-3-beta-D-galactosyl-sn-glycerol (n-C16 1) → Digalactosyl-diacylglycerol(n-C16 1) + UDP C9H11N2O12P2 in the cytosol. Digalactosyldiacylglycerol synthase (n-C16 1), encoded by SGL_RS09310.
- UDPgalactose + 1,2-Diacyl-sn-glycerol (dioctadecanoyl, n-C18:0) → H+ + 1,2-Diacyl-3-beta-D-galactosyl-sn-glycerol (n-C18 0) + UDP C9H11N2O12P2 in the cytosol. UDPgalactose 1,2-diacylglycerol 3-beta-D-galactosyltransferase (n-C18 0), encoded by SGL_RS09310.
- 1,2-Diacyl-3-beta-D-galactosyl-sn-glycerol (n-C18 0) + UDPgalactose → Digalactosyl-diacylglycerol(n-C18 0) + UDP C9H11N2O12P2 in the cytosol. Digalactosyldiacylglycerol synthase (n-C18 0), encoded by SGL_RS09310.
- UDPgalactose + 1,2-Diacyl-sn-glycerol (dioctadec-11-enoyl, n-C18:1) → H+ + 1,2-Diacyl-3-beta-D-galactosyl-sn-glycerol (n-C18 1) + UDP C9H11N2O12P2 in the cytosol. UDPgalactose 1,2-diacylglycerol 3-beta-D-galactosyltransferase (n-C18 1), encoded by SGL_RS09310.
- 1,2-Diacyl-3-beta-D-galactosyl-sn-glycerol (n-C18 1) + UDPgalactose → Digalactosyl-diacylglycerol(n-C18 1) + UDP C9H11N2O12P2 in the cytosol. Digalactosyldiacylglycerol synthase (n-C18 1), encoded by SGL_RS09310.
- H2O + 1,2-dioctadec-9-enoyl-sn-glycerol 3-phosphate → Phosphate + 1,2-Diacyl-sn-glycerol (dioctadec-9-enoyl, n-C18 1) in the cytosol. Phosphatidate phosphatase (n-C18 1), encoded by SGL_RS14980.
- UDPgalactose + 1,2-Diacyl-sn-glycerol (dioctadec-9-enoyl, n-C18 1) → H+ + 1,2-Diacyl-3-beta-D-galactosyl-sn-glycerol (n-C18 1) + UDP C9H11N2O12P2 in the cytosol. UDPgalactose 1,2-diacylglycerol 3-beta-D-galactosyltransferase (n-C18 1), encoded by SGL_RS09310.
- 1,2-Diacyl-3-beta-D-galactosyl-sn-glycerol (n-C18 1) + UDPgalactose → Digalactosyl-diacylglycerol(n-C18 1) + UDP C9H11N2O12P2 in the cytosol. Digalactosyldiacylglycerol synthase (n-C18 1), encoded by SGL_RS09310.
- H2O + 1,2-dioctadec-9-12-dienoyl-sn-glycerol 3-phosphate → Phosphate + 1,2-Diacyl-sn-glycerol (dioctadec-9-12-dienoyl, n-C18 2) in the cytosol. Phosphatidate phosphatase (n-C18 2), encoded by SGL_RS14980.
- UDPgalactose + 1,2-Diacyl-sn-glycerol (dioctadec-9-12-dienoyl, n-C18 2) → H+ + 1,2-Diacyl-3-beta-D-galactosyl-sn-glycerol (n-C18 2) + UDP C9H11N2O12P2 in the cytosol. UDPgalactose 1,2-diacylglycerol 3-beta-D-galactosyltransferase (n-C18 2), encoded by SGL_RS09310.
- 1,2-Diacyl-3-beta-D-galactosyl-sn-glycerol (n-C18 2) + UDPgalactose → Digalactosyl-diacylglycerol(n-C18 2) + UDP C9H11N2O12P2 in the cytosol. Digalactosyldiacylglycerol synthase (n-C18 2), encoded by SGL_RS09310.
- H2O + 1,2-dioctadec-6-9-12-trienoyl-sn-glycerol 3-phosphate → Phosphate + 1,2-Diacyl-sn-glycerol (dioctadec-6-9-12-trienoyl, n-C18 3) in the cytosol. Phosphatidate phosphatase (n-C18 3), encoded by SGL_RS14980.
- UDPgalactose + 1,2-Diacyl-sn-glycerol (dioctadec-6-9-12-trienoyl, n-C18 3) → H+ + 1,2-Diacyl-3-beta-D-galactosyl-sn-glycerol (n-C18 3) + UDP C9H11N2O12P2 in the cytosol. UDPgalactose 1,2-diacylglycerol 3-beta-D-galactosyltransferase (n-C18 3), encoded by SGL_RS09310.
- 1,2-Diacyl-3-beta-D-galactosyl-sn-glycerol (n-C18 3) + UDPgalactose → Digalactosyl-diacylglycerol(n-C18 3) + UDP C9H11N2O12P2 in the cytosol. Digalactosyldiacylglycerol synthase (n-C18 3), encoded by SGL_RS09310.
- H2O + 1,2-dioctadec-9-12-15-trienoyl-sn-glycerol 3-phosphate → Phosphate + 1,2-Diacyl-sn-glycerol (dioctadec-9-12-15-trienoyl, n-C18 3) in the cytosol. Phosphatidate phosphatase (n-C18 3), encoded by SGL_RS14980.
- UDPgalactose + 1,2-Diacyl-sn-glycerol (dioctadec-9-12-15-trienoyl, n-C18 3) → H+ + 1,2-Diacyl-3-beta-D-galactosyl-sn-glycerol (n-C18 3) + UDP C9H11N2O12P2 in the cytosol. UDPgalactose 1,2-diacylglycerol 3-beta-D-galactosyltransferase (n-C18 3), encoded by SGL_RS09310.
- 1,2-Diacyl-3-beta-D-galactosyl-sn-glycerol (n-C18 3) + UDPgalactose → Digalactosyl-diacylglycerol(n-C18 3) + UDP C9H11N2O12P2 in the cytosol. Digalactosyldiacylglycerol synthase (n-C18 3), encoded by SGL_RS09310.
- H2O + 1,2-dioctadec-6-9-12-15-tetraenoyl-sn-glycerol 3-phosphate → Phosphate + 1,2-Diacyl-sn-glycerol (dioctadec-6-9-12-15-tetraenoyl, n-C18 4) in the cytosol. Phosphatidate phosphatase (n-C18 4), encoded by SGL_RS14980.
- UDPgalactose + 1,2-Diacyl-sn-glycerol (dioctadec-6-9-12-15-tetraenoyl, n-C18 4) → H+ + 1,2-Diacyl-3-beta-D-galactosyl-sn-glycerol (n-C18 4) + UDP C9H11N2O12P2 in the cytosol. UDPgalactose 1,2-diacylglycerol 3-beta-D-galactosyltransferase (n-C18 4), encoded by SGL_RS09310.
- 1,2-Diacyl-3-beta-D-galactosyl-sn-glycerol (n-C18 4) + UDPgalactose → Digalactosyl-diacylglycerol(n-C18 4) + UDP C9H11N2O12P2 in the cytosol. Digalactosyldiacylglycerol synthase (n-C18 4), encoded by SGL_RS09310.

Genes: SGL_RS09310, SGL_RS14980

Subsystem: Galactolipids metabolism